M_barkeri_iAF692 (ankueken/network_reduction_by_balanced_complexes): Citric Acid Cycle
Organism: an organism or community that the file does not name
11 reactions.
The model file names no subsystems; reactions are grouped by the subsystem or pathway that their identifiers have in BiGG, VMH, KEGG or MetaCyc, so a group may be only a fragment of its pathway.

- Citrate → Isocitrate in the cytosol. Aconitate hydratase (EC 4.2.1.3), no gene assigned.
- Isocitrate + NADP+ → 2-Oxoglutarate + CO2 + NADPH in the cytosol. Isocitrate dehydrogenase (NADP) (EC 1.1.1.42), no gene assigned.
- 2-Oxoglutarate + CoA + 2 Ferredoxin (oxidized) 2[4Fe-4S] → CO2 + 2 Ferredoxin (reduced) 2[4Fe-4S] + H+ + Succinyl-CoA in the cytosol. OORr, no gene assigned.
- CO2 + 2 Ferredoxin (reduced) 2[4Fe-4S] + H+ + Succinyl-CoA → 2-Oxoglutarate + CoA + 2 Ferredoxin (oxidized) 2[4Fe-4S] in the cytosol. OORr, no gene assigned.
- 2-Oxoglutarate + CO2 + NADPH → Isocitrate + NADP+ in the cytosol. Isocitrate dehydrogenase (NADP) (EC 1.1.1.42), no gene assigned.
- Isocitrate → Citrate in the cytosol. Aconitate hydratase (EC 4.2.1.3), no gene assigned.
- Acetyl-CoA + H2O + Oxaloacetate → Citrate + CoA + H+ in the cytosol. Citrate synthase (EC 2.3.3.1, 2.3.3.16, 2.3.3.3), no gene assigned.
- Fumarate + H2O → L-Malate in the cytosol. Fumarase (EC 4.2.1.2), no gene assigned.
- L-Malate + NAD+ → H+ + NADH + Oxaloacetate in the cytosol. Malate dehydrogenase (EC 1.1.1.299, 1.1.1.37), no gene assigned.
- H+ + NADH + Oxaloacetate → L-Malate + NAD+ in the cytosol. Malate dehydrogenase (EC 1.1.1.299, 1.1.1.37), no gene assigned.
- L-Malate → Fumarate + H2O in the cytosol. Fumarase (EC 4.2.1.2), no gene assigned.